# Cardiolipin Biosynthesis CL(22:6(4Z,7Z,10Z,13Z,16Z,19Z)/18:4(6Z,9Z,12Z,15Z)/18:1(9Z)/18:2(9Z,12Z)) (SMP0327603)

Organism: Mus musculus
Category: Metabolite Pathway / Metabolic

## Reactions among these elements
1. Dihydroxyacetone phosphate + NADH => Glycerol 3-phosphate + NAD; catalyst: Glycerol-3-phosphate dehydrogenase [NAD(+)], cytoplasmic (Gpd1)
2. Docosahexaenoyl-CoA + Glycerol 3-phosphate => Coenzyme A + LysoPA(22:6(4Z,7Z,10Z,13Z,16Z,19Z)/0:0); catalyst: Glycerol-3-phosphate acyltransferase (Gpam)

## Proteins
Glycerol-3-phosphate dehydrogenase [NAD(+)], cytoplasmic (Gpd1, P13707); Glycerol-3-phosphate dehydrogenase [NAD(+)], cytoplasmic (Gpd1, Q5DTS5); 1-Acyl-sn-glycerol-3-phosphate acyltransferase epsilon (Agpat5, Q9D1E8); 1-acyl-sn-glycerol-3-phosphate acyltransferase epsilon (Agpat5, Q8CGN6); Phosphatidate cytidylyltransferase 2 (Cds2, Q99L43); Phosphatidate cytidylyltransferase 2 (Cds2, Q6NSU1); CDP-diacylglycerol--glycerol-3-phosphate 3-phosphatidyltransferase, mitochondrial (Pgs1, Q8BHF7); CDP-diacylglycerol--glycerol-3-phosphate 3-phosphatidyltransferase, mitochondrial (Pgs1, Q8R4R7); Phosphatidylglycerophosphatase and protein-tyrosine phosphatase 1 (Ptpmt1, Q66GT5); Phosphatidylglycerophosphatase and protein-tyrosine phosphatase 1 (Ptpmt1, Q9D622); Glycerol-3-phosphate acyltransferase; Cardiolipin synthase

## Genes in the diagram
Gpam, Crls1

## Metabolites
CDP-DG(18:1(9Z)/18:2(9Z,12Z)); Coenzyme A; Cytidine monophosphate; Cytidine triphosphate; Dihydroxyacetone phosphate; Docosahexaenoyl-CoA; Glycerol 3-phosphate; Hydrogen Ion; LysoPA(22:6(4Z,7Z,10Z,13Z,16Z,19Z)/0:0); NAD; NADH; PA(22:6(4Z,7Z,10Z,13Z,16Z,19Z)/18:4(6Z,9Z,12Z,15Z)); PG(16:0/16:0); Phosphate; Pyrophosphate; Stearidonoyl-CoA; Water

## Summary
Cardiolipin (CL) is an important component of the inner mitochondrial membrane where it constitutes about 20% of the total lipid composition. It is essential for the optimal function of numerous enzymes that are involved in mitochondrial energy metabolism (Wikipedia). Cardiolipin biosynthesis occurs mainly in the mitochondria, but there also exists an alternative synthesis route for CDP-diacylglycerol that takes place in the endoplasmic reticulum. This second route may supplement this pathway. All membrane-localized enzymes are coloured dark green in the image. First, dihydroxyacetone phosphate (or glycerone phosphate) from glycolysis is used by the cytosolic enzyme glycerol-3-phosphate dehydrogenase [NAD(+)] to synthesize sn-glycerol 3-phosphate. Second, the mitochondrial outer membrane enzyme glycerol-3-phosphate acyltransferase esterifies an acyl-group to the sn-1 position of sn-glycerol 3-phosphate to form 1-acyl-sn-glycerol 3-phosphate (lysophosphatidic acid or LPA). Third, the enzyme 1-acyl-sn-glycerol-3-phosphate acyltransferase converts LPA into phosphatidic acid (PA or 1,2-diacyl-sn-glycerol 3-phosphate) by esterifying an acyl-group to the sn-2 position of the glycerol backbone. PA is then transferred to the inner mitochondrial membrane to continue cardiolipin synthesis. Fourth, magnesium-dependent phosphatidate cytidylyltransferase catalyzes the conversion of PA into CDP-diacylglycerol. Fifth, CDP-diacylglycerol--glycerol-3-phosphate 3-phosphatidyltransferase synthesizes phosphatidylglycerophosphate (PGP). Sixth, phosphatidylglycerophosphatase and protein-tyrosine phosphatase dephosphorylates PGP to form phosphatidylglycerol (PG). Last, cardiolipin synthase catalyzes the synthesis of cardiolipin by transferring a phosphatidyl group from a second CDP-diacylglycerol to PG. It requires a divalent metal cation cofactor.

## References
PMID 3027100, PMID 3755721, PMID 3015943, PMID 1721057, PMID 16682971, PMID 16141072